Propanoate metabolism - Lactococcus lactis subsp. cremoris SK11
KEGG pathway llc00640
Organism: Lactococcus lactis subsp. cremoris SK11 (Prokaryotes > Bacteria > Bacilli > Lactococcus)
Genes are placed on KEGG's reference pathway by orthology. The organism may not use every step.
Class: Metabolism > Carbohydrate metabolism

Reactions:
* Propanoyl phosphate <=> Propanoyl-CoA. Propanoyl-CoA + Orthophosphate <=> Propanoyl phosphate + CoA (R00921, EC 2.3.1.8). Catalysed by phosphate acetyltransferase: LACR_1824.
* 2-Oxobutanoate <=> Propanoyl-CoA. 2-Oxobutanoate + CoA <=> Propanoyl-CoA + Formate (R06987, EC 2.3.1.54). Catalysed by formate C-acetyltransferase: LACR_0691.
* Enzyme N6-(dihydrolipoyl)lysine => Enzyme N6-(lipoyl)lysine. Enzyme N6-(dihydrolipoyl)lysine + NAD+ <=> Enzyme N6-(lipoyl)lysine + NADH + H+ (R07618, EC 1.8.1.4). Catalysed by dihydrolipoyl dehydrogenase: LACR_0048.
* Propanoate <=> Propanoyl phosphate. ATP + Propanoate <=> ADP + Propanoyl phosphate (R01353, EC 2.7.2.1). Catalysed by acetate kinase: LACR_2295, LACR_2294.
* Acetyl-CoA => Malonyl-CoA. ATP + Acetyl-CoA + HCO3- <=> ADP + Orthophosphate + Malonyl-CoA (R00742, EC 6.4.1.2). Catalysed by acetyl-CoA carboxylase, biotin carboxylase subunit: LACR_0828; acetyl-CoA carboxylase carboxyl transferase subunit alpha: LACR_0830; acetyl-CoA carboxylase carboxyl transferase subunit beta: LACR_0829; acetyl-CoA carboxylase biotin carboxyl carrier protein: LACR_0826.
* 2-Hydroxybutanoic acid <=> 2-Oxobutanoate. 2-Hydroxybutanoic acid + NAD+ <=> 2-Oxobutanoate + NADH + H+ (R01000, EC 1.1.1.27). Catalysed by L-lactate dehydrogenase: LACR_0421, LACR_1455, LACR_1239, LACR_0510.
* (S)-Lactaldehyde <=> Methylglyoxal. (S)-Lactaldehyde + NADP+ <=> Methylglyoxal + NADPH + H+ (R02260, EC 1.1.1.283). Catalysed by methylglyoxal/glyoxal reductase: LACR_0378.
